Folate biosynthesis in an organism or community that the file does not name
Subsystem of acMicro-4 (celawson87/reverseEcology), a genome-scale metabolic model of an organism or community that the file does not name. It holds 12 reactions and 8 genes.
The model file names no subsystems; reactions are grouped by the subsystem or pathway that their identifiers have in BiGG, VMH, KEGG or MetaCyc, so a group may be only a fragment of its pathway.

- H2O + GTP => Formamidopyrimidine nucleoside triphosphate in the cytosol. GTP 7,8-8,9-dihydrolase (EC 3.5.4.16), encoded by acMicro-4_CDS_860.
- H2O + Formamidopyrimidine nucleoside triphosphate <=> Formate + H+ + 2,5-Diaminopyrimidine nucleoside triphosphate in the cytosol. Formamidopyrimidine nucleoside triphosphate 7,8-8,9-dihydrolase (EC 3.5.4.16), encoded by acMicro-4_CDS_860.
- 2,5-Diaminopyrimidine nucleoside triphosphate <=> 2,5-Diamino-6-(5'-triphosphoryl-3',4'-trihydroxy-2'-oxopentyl)- amino-4-oxopyrimidine in the cytosol. GTP 7,8-8,9-dihydrolase (EC 3.5.4.16), encoded by acMicro-4_CDS_860.
- 2,5-Diamino-6-(5'-triphosphoryl-3',4'-trihydroxy-2'-oxopentyl)- amino-4-oxopyrimidine => H2O + 7,8-Dihydroneopterin 3'-triphosphate in the cytosol. 2-Amino-4-hydroxy-6-(erythro-1,2,3-trihydroxypropyl) (EC 3.5.4.16), encoded by acMicro-4_CDS_860.
- Dihydroneopterin <=> Glycolaldehyde + 6-hydroxymethyl dihydropterin in the cytosol. 2-Amino-4-hydroxy-6-(D-erythro-1,2,3-trihydroxypropyl)-7,8- (EC 4.1.2.25), encoded by acMicro-4_CDS_1973.
- ABEE + 6-hydroxymethyl dihydropterin <=> H2O + Dihydropteroate in the cytosol. 2-Amino-4-hydroxy-6-hydroxymethyl-7,8-dihydropteridine:4- (EC 2.5.1.15), encoded by acMicro-4_CDS_1972.
- ATP + L-Glutamate + Dihydropteroate => ADP + Phosphate + H+ + Dihydrofolate in the cytosol. 7,8-dihydropteroate:L-glutamate ligase (ADP-forming) (EC 6.3.2.12, 6.3.2.17), encoded by acMicro-4_CDS_1228 and acMicro-4_CDS_1228.
- ATP + 6-hydroxymethyl dihydropterin <=> AMP + 2-Amino-4-hydroxy-6-hydroxymethyl-7-8-dihydropteridinediphosphate in the cytosol. ATP:2-amino-4-hydroxy-6-hydroxymethyl-7,8-dihydropteridine (EC 2.7.6.3), encoded by acMicro-4_CDS_1974.
- ABEE + 2-Amino-4-hydroxy-6-hydroxymethyl-7-8-dihydropteridinediphosphate => PPi + Dihydropteroate in the cytosol. 2-Amino-4-hydroxy-6-hydroxymethyl-7,8-dihydropteridine- (EC 2.5.1.15), encoded by acMicro-4_CDS_1972.
- L-Glutamine + Chorismate <=> L-Glutamate + ADC in the cytosol. chorismate:L-glutamine aminotransferase (EC 2.6.1.85), encoded by acMicro-4_CDS_1259 or acMicro-4_CDS_1847 or acMicro-4_CDS_1847.
- ATP + L-Glutamate + Tetrahydrofolate => ADP + Phosphate + H+ + THF-L-glutamate in the cytosol. Tetrahydrofolate:L-glutamate gamma-ligase (ADP-forming) (EC 6.3.2.17), encoded by acMicro-4_CDS_1228 and acMicro-4_CDS_1228.
- ADC => Pyruvate + H+ + ABEE in the cytosol. 4-amino-4-deoxychorismate pyruvate-lyase (EC 4.1.3.38), encoded by acMicro-4_CDS_1258.